Fructose and mannose metabolism in an organism or community that the file does not name
Subsystem of SRR9205944.asm1 (Gibbons-Lab/2021_microbiome_course_data), a genome-scale metabolic model of an organism or community that the file does not name. It holds 8 reactions and 12 genes.
The model file names no subsystems; reactions are grouped by the subsystem or pathway that their identifiers have in BiGG, VMH, KEGG or MetaCyc, so a group may be only a fragment of its pathway.

reaction | equation | compartment | EC | gene rule | PMID
A6PAG | ATP + D-Galactose → ADP + D-Galactose 6-phosphate + H+ | cytosol | - | k141_121_17 | -
A6PAG2 | ATP + Beta D-Galactose → ADP + D-Galactose 6-phosphate + H+ | cytosol | - | k141_121_17 | -
CD6P | CTP + D-Fructose 6-phosphate → CDP + D-Fructose 1,6-bisphosphate + H+ | cytosol | - | k141_131_228 | -
D Fructose 1 phosphate D glyceraldehyde 3 phosphate lyase | D-Fructose 1-phosphate ⇌ Dihydroxyacetone phosphate + D-Glyceraldehyde | cytosol | 4.1.2.13 | k141_92_32 | -
ID6P | D-Fructose 6-phosphate + ITP → D-Fructose 1,6-bisphosphate + H+ + IDP | cytosol | - | k141_131_228 | -
Mannose 1 phosphate guanylyltransferase | GTP + H+ + D-Mannose 1-phosphate → GDP-D-mannose + Diphosphate | cytosol | 2.7.7.13 | k141_41_10 or k141_41_23 or k141_59_22 or k141_67_23 or k141_89_22 | -
D sorbitol dehydrogenase  D fructose producing | NAD+ + D-Sorbitol → D-Fructose + H+ + NADH | cytosol | 1.1.1.14, 1.1.1.15 | k141_55_6 or k141_68_82 or k141_95_4 or k141_9_73 | -
UTP:D-fructose-6-phosphate 1-phosphotransferase EC:2.7.1.11 | D-Fructose 6-phosphate + UTP → D-Fructose 1,6-bisphosphate + H+ + UDP | cytosol | - | k141_131_228 | -

Genes: k141_121_17, k141_131_228, k141_92_32, k141_41_10, k141_41_23, k141_59_22, k141_67_23, k141_89_22, k141_55_6, k141_68_82, k141_95_4, k141_9_73